Cobalamin transport and metabolism - Synechococcus sp. CC9605
KEGG pathway syd04980
Organism: Synechococcus sp. CC9605 (Prokaryotes > Bacteria > Cyanobacteriota > Synechococcus)
Genes are placed on KEGG's reference pathway by orthology. The organism may not use every step.
Class: Organismal Systems > Digestive system

[Interactions and regulation (reference wiring, genes placed by orthology)]
- Syncc9605_0271 [MMAB] activates Cob(II)alamin by binding.

[Genes]
- Syncc9605_0271: cob(I)alamin adenosyltransferase [K00798; EC 2.5.1.17]
- Syncc9605_1355: 5-methyltetrahydrofolate--homocysteine methyltransferase [K00548; EC 2.1.1.13]
